Metabolic pathways - Nocardioides mesophilus (part 3 of 7)
KEGG pathway nmes01100
Organism: Nocardioides mesophilus (Prokaryotes > Bacteria > Actinomycetota > Nocardioides)
Genes are placed on KEGG's reference pathway by orthology. The organism may not use every step.

Heme biosynthesis, plants and bacteria, glutamate => heme (module M00121, partly present):
6) Hydroxymethylbilane <=> Uroporphyrinogen III. Reaction R03165 (H9L09_11475), as in step 5 of module M00926.
7) Uroporphyrinogen III <=> Coproporphyrinogen III. Reaction R03197 (hemE), as in step 6 of module M00926.
8) Coproporphyrinogen III <=> Protoporphyrinogen IX. Reaction R03220 or R06895. No gene is listed for this step.
9) Protoporphyrinogen IX <=> Protoporphyrin. Protoporphyrinogen IX + 3 Oxygen <=> Protoporphyrin + 3 Hydrogen peroxide (R03222, EC 1.3.3.4). Catalysed by protoporphyrinogen/coproporphyrinogen III oxidase: hemG. Alternatively: Protoporphyrinogen IX + 3 Quinone <=> Protoporphyrin + 3 Hydroquinone (R09489, EC 1.3.5.3). Catalysed by menaquinone-dependent protoporphyrinogen oxidase: H9L09_13700, H9L09_14905.
10) Protoporphyrin <=> Heme. Protoporphyrin + Fe2+ <=> Heme + 2 H+ (R00310, EC 4.98.1.1). Catalysed by protoporphyrin/coproporphyrin ferrochelatase: H9L09_00245.

Valine/isoleucine biosynthesis, pyruvate => valine / 2-oxobutanoate => isoleucine (module M00019, partly present):
1) Pyruvate <=> (S)-2-Acetolactate. (S)-2-Acetolactate + CO2 <=> 2 Pyruvate (R00226, EC 2.2.1.6). Catalysed by acetolactate synthase I/II/III large subunit: H9L09_16320; acetolactate synthase I/III small subunit: ilvN.
2) (S)-2-Acetolactate <=> 3-Hydroxy-3-methyl-2-oxobutanoic acid (R05071, EC 1.1.1.86). Catalysed by ketol-acid reductoisomerase: ilvC (H9L09_16330).
3) 3-Hydroxy-3-methyl-2-oxobutanoic acid => (R)-2,3-Dihydroxy-3-methylbutanoate. (R)-2,3-Dihydroxy-3-methylbutanoate + NADP+ <=> 3-Hydroxy-3-methyl-2-oxobutanoic acid + NADPH + H+ (R04440, EC 1.1.1.86). Catalysed by ketol-acid reductoisomerase: ilvC.
  Alternative to steps 2-3: (S)-2-Acetolactate => (R)-2,3-Dihydroxy-3-methylbutanoate. (R)-2,3-Dihydroxy-3-methylbutanoate + NADP+ <=> (S)-2-Acetolactate + NADPH + H+ (R04439, EC 1.1.1.86). Catalysed by ketol-acid reductoisomerase: ilvC.
4) (R)-2,3-Dihydroxy-3-methylbutanoate <=> 3-Methyl-2-oxobutanoic acid. Reaction R04441. No gene is listed for this step.
5) 3-Methyl-2-oxobutanoic acid <=> L-Valine. L-Valine + 2-Oxoglutarate <=> 3-Methyl-2-oxobutanoic acid + L-Glutamate (R01214, EC 2.6.1.42). Catalysed by branched-chain amino acid aminotransferase: H9L09_16375, H9L09_18850, H9L09_19100.
6) New starting compound: 2-Oxobutanoate <=> (S)-2-Aceto-2-hydroxybutanoate. Pyruvate + 2-Oxobutanoate <=> (S)-2-Aceto-2-hydroxybutanoate + CO2 (R08648, EC 2.2.1.6). Catalysed by acetolactate synthase I/II/III large subunit: H9L09_16320; acetolactate synthase I/III small subunit: ilvN.
7) (S)-2-Aceto-2-hydroxybutanoate <=> (R)-3-Hydroxy-3-methyl-2-oxopentanoate (R05069, EC 1.1.1.86). Catalysed by ketol-acid reductoisomerase: ilvC.
8) (R)-3-Hydroxy-3-methyl-2-oxopentanoate => (R)-2,3-Dihydroxy-3-methylpentanoate. (R)-2,3-Dihydroxy-3-methylpentanoate + NADP+ <=> (R)-3-Hydroxy-3-methyl-2-oxopentanoate + NADPH + H+ (R05068, EC 1.1.1.86). Catalysed by ketol-acid reductoisomerase: ilvC.
9) (R)-2,3-Dihydroxy-3-methylpentanoate <=> (S)-3-Methyl-2-oxopentanoic acid. Reaction R05070. No gene is listed for this step.
10) (S)-3-Methyl-2-oxopentanoic acid <=> L-Isoleucine. L-Isoleucine + 2-Oxoglutarate <=> (S)-3-Methyl-2-oxopentanoic acid + L-Glutamate (R02199, EC 2.6.1.42). Catalysed by branched-chain amino acid aminotransferase: H9L09_16375, H9L09_18850, H9L09_19100.

Leucine degradation, leucine => acetoacetate + acetyl-CoA (module M00036, partly present):
1) L-Leucine <=> 4-Methyl-2-oxopentanoate. L-Leucine + 2-Oxoglutarate <=> 4-Methyl-2-oxopentanoate + L-Glutamate (R01090, EC 2.6.1.42). Catalysed by branched-chain amino acid aminotransferase: H9L09_16375, H9L09_18850, H9L09_19100.
2) 4-Methyl-2-oxopentanoate + Enzyme N6-(lipoyl)lysine => [Dihydrolipoyllysine-residue (2-methylpropanoyl)transferase] S-(3-methylbutanoyl)dihydrolipoyllysine. 4-Methyl-2-oxopentanoate + Thiamin diphosphate <=> 3-Methyl-1-hydroxybutyl-ThPP + CO2 (R07601, EC 1.2.4.4). Catalysed by 2-oxoisovalerate dehydrogenase E1 component subunit alpha: pdhA (H9L09_08060); 2-oxoisovalerate dehydrogenase E1 component subunit beta: H9L09_08055; 2-oxoisovalerate dehydrogenase E1 component: H9L09_12855. Then: 3-Methyl-1-hydroxybutyl-ThPP + Enzyme N6-(lipoyl)lysine <=> [Dihydrolipoyllysine-residue (2-methylpropanoyl)transferase] S-(3-methylbutanoyl)dihydrolipoyllysine + Thiamin diphosphate (R07602, EC 1.2.4.4). Catalysed by 2-oxoisovalerate dehydrogenase E1 component subunit alpha: pdhA; 2-oxoisovalerate dehydrogenase E1 component subunit beta: H9L09_08055; 2-oxoisovalerate dehydrogenase E1 component: H9L09_12855.
3) [Dihydrolipoyllysine-residue (2-methylpropanoyl)transferase] S-(3-methylbutanoyl)dihydrolipoyllysine <=> 3-Methylbutanoyl-CoA + Enzyme N6-(dihydrolipoyl)lysine. 3-Methylbutanoyl-CoA + Enzyme N6-(dihydrolipoyl)lysine <=> CoA + [Dihydrolipoyllysine-residue (2-methylpropanoyl)transferase] S-(3-methylbutanoyl)dihydrolipoyllysine (R04097, EC 2.3.1.168). Catalysed by 2-oxoisovalerate dehydrogenase E2 component (dihydrolipoyl transacylase): H9L09_08050.
4) Enzyme N6-(dihydrolipoyl)lysine <=> Enzyme N6-(lipoyl)lysine. Reaction R07618 (lpdA), as in step 4 of module M00307.
5) From the product of step 3: 3-Methylbutanoyl-CoA <=> 3-Methylcrotonyl-CoA. 3-Methylbutanoyl-CoA + FAD <=> 3-Methylcrotonyl-CoA + FADH2 (R04095, EC 1.3.8.7). Catalysed by acyl-CoA dehydrogenase: H9L09_08205, H9L09_08455, H9L09_20495, H9L09_20560, H9L09_20865.
6) 3-Methylcrotonyl-CoA <=> 3-Methylglutaconyl-CoA. ATP + 3-Methylcrotonyl-CoA + HCO3- <=> ADP + Orthophosphate + 3-Methylglutaconyl-CoA (R04138, EC 6.4.1.4). Catalysed by 3-methylcrotonyl-CoA carboxylase beta subunit: H9L09_09445.
7) 3-Methylglutaconyl-CoA <=> (S)-3-Hydroxy-3-methylglutaryl-CoA. (S)-3-Hydroxy-3-methylglutaryl-CoA <=> 3-Methylglutaconyl-CoA + H2O (R02085, EC 4.2.1.18). Catalysed by methylglutaconyl-CoA hydratase: H9L09_09920.
8) (S)-3-Hydroxy-3-methylglutaryl-CoA <=> Acetoacetate. (S)-3-Hydroxy-3-methylglutaryl-CoA <=> Acetyl-CoA + Acetoacetate (R01360, EC 4.1.3.4). Catalysed by hydroxymethylglutaryl-CoA lyase: H9L09_09455.

Riboflavin biosynthesis, plants and bacteria, GTP => riboflavin/FMN/FAD (module M00125, partly present):
1) GTP <=> 2,5-Diamino-6-(5-phospho-D-ribosylamino)pyrimidin-4(3H)-one. GTP + 4 H2O <=> Formate + 2,5-Diamino-6-(5-phospho-D-ribosylamino)pyrimidin-4(3H)-one + 2 Orthophosphate (R00425, EC 3.5.4.25). Catalysed by 3,4-dihydroxy 2-butanone 4-phosphate synthase / GTP cyclohydrolase II: H9L09_19275.
2) 2,5-Diamino-6-(5-phospho-D-ribosylamino)pyrimidin-4(3H)-one <=> 5-Amino-6-(5'-phosphoribosylamino)uracil. 2,5-Diamino-6-(5-phospho-D-ribosylamino)pyrimidin-4(3H)-one + H2O <=> 5-Amino-6-(5'-phosphoribosylamino)uracil + Ammonia (R03459, EC 3.5.4.26). Catalysed by diaminohydroxyphosphoribosylaminopyrimidine deaminase / 5-amino-6-(5-phosphoribosylamino)uracil reductase: ribD (H9L09_19260).
3) 5-Amino-6-(5'-phosphoribosylamino)uracil <=> 5-Amino-6-(5'-phospho-D-ribitylamino)uracil. 5-Amino-6-(5'-phospho-D-ribitylamino)uracil + NADP+ <=> 5-Amino-6-(5'-phosphoribosylamino)uracil + NADPH + H+ (R03458, EC 1.1.1.193). Catalysed by diaminohydroxyphosphoribosylaminopyrimidine deaminase / 5-amino-6-(5-phosphoribosylamino)uracil reductase: ribD.
4) 5-Amino-6-(5'-phospho-D-ribitylamino)uracil <=> 5-Amino-6-(1-D-ribitylamino)uracil. Reaction R07280. No gene is listed for this step.
5) New starting compound: D-Ribulose 5-phosphate <=> L-3,4-Dihydroxybutan-2-one 4-phosphate. D-Ribulose 5-phosphate <=> L-3,4-Dihydroxybutan-2-one 4-phosphate + Formate (R07281, EC 4.1.99.12). Catalysed by 3,4-dihydroxy 2-butanone 4-phosphate synthase / GTP cyclohydrolase II: H9L09_19275.
6) 5-Amino-6-(1-D-ribitylamino)uracil + L-3,4-Dihydroxybutan-2-one 4-phosphate <=> 6,7-Dimethyl-8-(D-ribityl)lumazine. 5-Amino-6-(1-D-ribitylamino)uracil + L-3,4-Dihydroxybutan-2-one 4-phosphate <=> 6,7-Dimethyl-8-(D-ribityl)lumazine + 2 H2O + Orthophosphate (R04457, EC 2.5.1.78). Catalysed by 6,7-dimethyl-8-ribityllumazine synthase: H9L09_19280.
7) 6,7-Dimethyl-8-(D-ribityl)lumazine <=> Riboflavin. 2 6,7-Dimethyl-8-(D-ribityl)lumazine <=> Riboflavin + 5-Amino-6-(1-D-ribitylamino)uracil (R00066, EC 2.5.1.9). Catalysed by riboflavin synthase: H9L09_19265.
8) Riboflavin <=> FMN. ATP + Riboflavin <=> ADP + FMN (R00549, EC 2.7.1.26). Catalysed by riboflavin kinase / FMN adenylyltransferase: H9L09_17185.
9) FMN <=> FAD. ATP + FMN <=> Diphosphate + FAD (R00161, EC 2.7.7.2). Catalysed by riboflavin kinase / FMN adenylyltransferase: H9L09_17185.

Deoxyribonucleotide biosynthesis, ADP/GDP/CDP/UDP => dATP/dGTP/dCTP/dUTP (module M00053, partly present):
1) ADP <=> dADP. dADP + Thioredoxin disulfide + H2O <=> Thioredoxin + ADP (R02017, EC 1.17.4.1). Catalysed by ribonucleoside-diphosphate reductase alpha chain: H9L09_17720.
2) dADP <=> dATP. ATP + dADP <=> ADP + dATP (R01137, EC 2.7.4.6). Catalysed by nucleoside-diphosphate kinase: ndk.
3) New starting compound: GDP <=> dGDP. dGDP + Thioredoxin disulfide + H2O <=> GDP + Thioredoxin (R02019, EC 1.17.4.1). Catalysed by ribonucleoside-diphosphate reductase alpha chain: H9L09_17720.
4) dGDP <=> dGTP. ATP + dGDP <=> ADP + dGTP (R01857, EC 2.7.4.6). Catalysed by nucleoside-diphosphate kinase: ndk.
5) New starting compound: CDP <=> dCDP. dCDP + Thioredoxin disulfide + H2O <=> Thioredoxin + CDP (R02024, EC 1.17.4.1). Catalysed by ribonucleoside-diphosphate reductase alpha chain: H9L09_17720.
6) dCDP <=> dCTP. ATP + dCDP <=> ADP + dCTP (R02326, EC 2.7.4.6). Catalysed by nucleoside-diphosphate kinase: ndk.
7) New starting compound: UDP <=> dUDP. dUDP + Thioredoxin disulfide + H2O <=> Thioredoxin + UDP (R02018, EC 1.17.4.1). Catalysed by ribonucleoside-diphosphate reductase alpha chain: H9L09_17720.
8) dUDP <=> dUTP. ATP + dUDP <=> ADP + dUTP (R02331, EC 2.7.4.6). Catalysed by nucleoside-diphosphate kinase: ndk.

Menaquinone biosynthesis, chorismate (+ polyprenyl-PP) => menaquinol (module M00116, partly present):
1) Chorismate <=> Isochorismate (R01717, EC 5.4.4.2). Catalysed by menaquinone-specific isochorismate synthase: H9L09_11570.
2) Isochorismate <=> 2-Succinyl-5-enolpyruvyl-6-hydroxy-3-cyclohexene-1-carboxylate. Isochorismate + 2-Oxoglutarate <=> 2-Succinyl-5-enolpyruvyl-6-hydroxy-3-cyclohexene-1-carboxylate + CO2 (R08165, EC 2.2.1.9). Catalysed by 2-succinyl-5-enolpyruvyl-6-hydroxy-3-cyclohexene-1-carboxylate synthase: menD (H9L09_11555).
3) 2-Succinyl-5-enolpyruvyl-6-hydroxy-3-cyclohexene-1-carboxylate <=> (1R,6R)-6-Hydroxy-2-succinylcyclohexa-2,4-diene-1-carboxylate. Reaction R08166. No gene is listed for this step.
4) (1R,6R)-6-Hydroxy-2-succinylcyclohexa-2,4-diene-1-carboxylate <=> 2-Succinylbenzoate. 2-Succinylbenzoate + H2O <=> (1R,6R)-6-Hydroxy-2-succinylcyclohexa-2,4-diene-1-carboxylate (R04031, EC 4.2.1.113). Catalysed by o-succinylbenzoate synthase: H9L09_11550.
5) 2-Succinylbenzoate <=> 2-Succinylbenzoyl-CoA. ATP + 2-Succinylbenzoate + CoA <=> AMP + Diphosphate + 2-Succinylbenzoyl-CoA (R04030, EC 6.2.1.26). Catalysed by o-succinylbenzoate---CoA ligase: H9L09_11545.
6) 2-Succinylbenzoyl-CoA <=> 1,4-Dihydroxy-2-naphthoyl-CoA. 2-Succinylbenzoyl-CoA <=> 1,4-Dihydroxy-2-naphthoyl-CoA + H2O (R07263, EC 4.1.3.36). Catalysed by naphthoate synthase: H9L09_09990.
7) 1,4-Dihydroxy-2-naphthoyl-CoA <=> 1,4-Dihydroxy-2-naphthoate. 1,4-Dihydroxy-2-naphthoyl-CoA + H2O <=> 1,4-Dihydroxy-2-naphthoate + CoA (R07262, EC 3.1.2.28). Catalysed by 1,4-dihydroxy-2-naphthoyl-CoA hydrolase: H9L09_11945.
8) 1,4-Dihydroxy-2-naphthoate + all-trans-Polyprenyl diphosphate <=> Demethylmenaquinol. all-trans-Polyprenyl diphosphate + 1,4-Dihydroxy-2-naphthoate <=> Demethylmenaquinol + Diphosphate + CO2 (R10757, EC 2.5.1.74). Catalysed by 1,4-dihydroxy-2-naphthoate polyprenyltransferase: H9L09_11540.
9) Demethylmenaquinol <=> Menaquinol. Demethylmenaquinol + S-Adenosyl-L-methionine <=> Menaquinol + S-Adenosyl-L-homocysteine (R09736, EC 2.1.1.163). Catalysed by demethylmenaquinone methyltransferase / 2-methoxy-6-polyprenyl-1,4-benzoquinol methylase: H9L09_11575.

Methionine biosynthesis, aspartate => homoserine => methionine (module M00017, partly present):
1) L-Aspartate <=> 4-Phospho-L-aspartate. Reaction R00480 (H9L09_10205), as in step 1 of module M00016.
2) 4-Phospho-L-aspartate <=> L-Aspartate 4-semialdehyde. Reaction R02291 (H9L09_10210), as in step 2 of module M00016.
3) L-Aspartate 4-semialdehyde <=> L-Homoserine. Reaction R01773 (H9L09_15710), as in step 3 of module M00018. Alternatively: Reaction R01775 (H9L09_15710), as in step 3 of module M00018.
4) L-Homoserine <=> O-Succinyl-L-homoserine. Reaction R01777. No gene is listed for this step.
5) O-Succinyl-L-homoserine <=> L-Cystathionine. O-Succinyl-L-homoserine + L-Cysteine <=> L-Cystathionine + Succinate (R03260, EC 2.5.1.48). Catalysed by cystathionine gamma-synthase: H9L09_13820, H9L09_16520.
6) From the product of step 3: L-Homoserine <=> O-Phospho-L-homoserine. Reaction R01771 (H9L09_15720), as in step 4 of module M00018.
7) O-Phospho-L-homoserine <=> L-Cystathionine. Reaction R13363. No gene is listed for this step.
8) L-Cystathionine <=> L-Homocysteine. L-Cystathionine + H2O <=> L-Homocysteine + Ammonia + Pyruvate (R01286, EC 4.4.1.13). Catalysed by cysteine-S-conjugate beta-lyase: H9L09_06430.
9) L-Homocysteine <=> L-Methionine. 5-Methyltetrahydrofolate + L-Homocysteine <=> Tetrahydrofolate + L-Methionine (R00946, EC 2.1.1.13). Catalysed by 5-methyltetrahydrofolate--homocysteine methyltransferase: metH (H9L09_20395).

De novo purine biosynthesis, PRPP + glutamine => IMP (module M00048, partly present):
1) 5-Phospho-alpha-D-ribose 1-diphosphate + L-Glutamine <=> 5-Phosphoribosylamine. 5-Phosphoribosylamine + Diphosphate + L-Glutamate <=> L-Glutamine + 5-Phospho-alpha-D-ribose 1-diphosphate + H2O (R01072, EC 2.4.2.14). Catalysed by amidophosphoribosyltransferase: H9L09_07350.
2) 5-Phosphoribosylamine <=> 5'-Phosphoribosylglycinamide. ATP + 5-Phosphoribosylamine + Glycine <=> ADP + Orthophosphate + 5'-Phosphoribosylglycinamide (R04144, EC 6.3.4.13). Catalysed by phosphoribosylamine---glycine ligase: purD (H9L09_07485).
3) 5'-Phosphoribosylglycinamide <=> 5'-Phosphoribosyl-N-formylglycinamide. 10-Formyltetrahydrofolate + 5'-Phosphoribosylglycinamide <=> Tetrahydrofolate + 5'-Phosphoribosyl-N-formylglycinamide (R04325, EC 2.1.2.2). Catalysed by phosphoribosylglycinamide formyltransferase 1: H9L09_04790.
4) 5'-Phosphoribosyl-N-formylglycinamide <=> 2-(Formamido)-N1-(5'-phosphoribosyl)acetamidine. ATP + 5'-Phosphoribosyl-N-formylglycinamide + L-Glutamine + H2O <=> ADP + Orthophosphate + 2-(Formamido)-N1-(5'-phosphoribosyl)acetamidine + L-Glutamate (R04463, EC 6.3.5.3). Catalysed by phosphoribosylformylglycinamidine synthase subunit PurS: purS (H9L09_07445); phosphoribosylformylglycinamidine synthase subunit PurL: purL (H9L09_07425).
5) 2-(Formamido)-N1-(5'-phosphoribosyl)acetamidine <=> Aminoimidazole ribotide. ATP + 2-(Formamido)-N1-(5'-phosphoribosyl)acetamidine <=> ADP + Orthophosphate + Aminoimidazole ribotide (R04208, EC 6.3.3.1). Catalysed by phosphoribosylformylglycinamidine cyclo-ligase: H9L09_07345.
6) Aminoimidazole ribotide <=> 5-Carboxyamino-1-(5-phospho-D-ribosyl)imidazole. ATP + Aminoimidazole ribotide + HCO3- <=> ADP + Orthophosphate + 5-Carboxyamino-1-(5-phospho-D-ribosyl)imidazole (R07404, EC 6.3.4.18). Catalysed by 5-(carboxyamino)imidazole ribonucleotide synthase: H9L09_04365.
7) 5-Carboxyamino-1-(5-phospho-D-ribosyl)imidazole <=> 1-(5-Phospho-D-ribosyl)-5-amino-4-imidazolecarboxylate (R07405, EC 5.4.99.18). Catalysed by 5-(carboxyamino)imidazole ribonucleotide mutase: purE (H9L09_04360).
8) 1-(5-Phospho-D-ribosyl)-5-amino-4-imidazolecarboxylate <=> 1-(5'-Phosphoribosyl)-5-amino-4-(N-succinocarboxamide)-imidazole. Reaction R04591. No gene is listed for this step.
9) 1-(5'-Phosphoribosyl)-5-amino-4-(N-succinocarboxamide)-imidazole <=> 1-(5'-Phosphoribosyl)-5-amino-4-imidazolecarboxamide. Reaction R04559. No gene is listed for this step.
10) 1-(5'-Phosphoribosyl)-5-amino-4-imidazolecarboxamide <=> 1-(5'-Phosphoribosyl)-5-formamido-4-imidazolecarboxamide. Reaction R04560 or R06975. No gene is listed for this step.
11) 1-(5'-Phosphoribosyl)-5-formamido-4-imidazolecarboxamide <=> IMP. Reaction R01127. No gene is listed for this step.

De novo pyrimidine biosynthesis, glutamine (+ PRPP) => UMP (module M00051, partly present):
1) L-Glutamine <=> Carbamoyl phosphate. 2 ATP + L-Glutamine + HCO3- + H2O <=> 2 ADP + Orthophosphate + L-Glutamate + Carbamoyl phosphate (R00575, EC 6.3.5.5). Catalysed by carbamoyl-phosphate synthase large subunit: carB (H9L09_19170); carbamoyl-phosphate synthase small subunit: carA (H9L09_19165).
2) Carbamoyl phosphate <=> N-Carbamoyl-L-aspartate. Carbamoyl phosphate + L-Aspartate <=> Orthophosphate + N-Carbamoyl-L-aspartate (R01397, EC 2.1.3.2). Catalysed by aspartate carbamoyltransferase catalytic subunit: H9L09_19150.
3) N-Carbamoyl-L-aspartate <=> (S)-Dihydroorotate. (S)-Dihydroorotate + H2O <=> N-Carbamoyl-L-aspartate (R01993, EC 3.5.2.3). Catalysed by dihydroorotase: H9L09_19155.
4) (S)-Dihydroorotate <=> Orotate. (S)-Dihydroorotate + Quinone <=> Orotate + Hydroquinone (R01868, EC 1.3.5.2). Catalysed by dihydroorotate dehydrogenase: H9L09_19175. Alternatively: (S)-Dihydroorotate + NAD+ <=> Orotate + H+ + NADH (R01869, EC 1.3.1.14). Catalysed by dihydroorotate dehydrogenase electron transfer subunit: H9L09_19180; dihydroorotate dehydrogenase (NAD+) catalytic subunit: H9L09_19185.
5) Orotate + 5-Phospho-alpha-D-ribose 1-diphosphate <=> Orotidine 5'-phosphate. Orotidine 5'-phosphate + Diphosphate <=> Orotate + 5-Phospho-alpha-D-ribose 1-diphosphate (R01870, EC 2.4.2.10). Catalysed by orotate phosphoribosyltransferase: H9L09_07560.
6) Orotidine 5'-phosphate <=> UMP. Orotidine 5'-phosphate <=> UMP + CO2 (R00965, EC 4.1.1.23). Catalysed by orotidine-5'-phosphate decarboxylase: pyrF (H9L09_19190).

Phenylacetate degradation, phenylaxetate => acetyl-CoA/succinyl-CoA (module M00878, partly present):
1) Phenylacetic acid <=> Phenylacetyl-CoA. ATP + Phenylacetic acid + CoA <=> AMP + Diphosphate + Phenylacetyl-CoA (R02539, EC 6.2.1.30). Catalysed by phenylacetate-CoA ligase: paaF (H9L09_04545).
2) Phenylacetyl-CoA <=> 2-(1,2-Epoxy-1,2-dihydrophenyl)acetyl-CoA. Phenylacetyl-CoA + Oxygen + NADPH + H+ <=> 2-(1,2-Epoxy-1,2-dihydrophenyl)acetyl-CoA + H2O + NADP+ (R09838, EC 1.14.13.149). Catalysed by ring-1,2-phenylacetyl-CoA epoxidase subunit PaaA: paaA (H9L09_17300); ring-1,2-phenylacetyl-CoA epoxidase subunit PaaB: paaB (H9L09_17305); ring-1,2-phenylacetyl-CoA epoxidase subunit PaaC: paaC (H9L09_17310); ring-1,2-phenylacetyl-CoA epoxidase subunit PaaD: paaJ (H9L09_17315); ring-1,2-phenylacetyl-CoA epoxidase subunit PaaE: paaK (H9L09_17320).
3) 2-(1,2-Epoxy-1,2-dihydrophenyl)acetyl-CoA <=> 2-Oxepin-2(3H)-ylideneacetyl-CoA (R09837, EC 5.3.3.18). Catalysed by 2-(1,2-epoxy-1,2-dihydrophenyl)acetyl-CoA isomerase: H9L09_14305.
4) 2-Oxepin-2(3H)-ylideneacetyl-CoA <=> 3-Oxo-5,6-dehydrosuberyl-CoA semialdehyde. Reaction R09836. No gene is listed for this step.
5) 3-Oxo-5,6-dehydrosuberyl-CoA semialdehyde <=> 3-Oxo-5,6-dehydrosuberyl-CoA. Reaction R09820. No gene is listed for this step.
6) 3-Oxo-5,6-dehydrosuberyl-CoA <=> 5-Carboxy-2-pentenoyl-CoA. 3-Oxo-5,6-dehydrosuberyl-CoA + CoA <=> 5-Carboxy-2-pentenoyl-CoA + Acetyl-CoA (R09839, EC 2.3.1.223). Catalysed by 2-(1,2-epoxy-1,2-dihydrophenyl)acetyl-CoA isomerase: H9L09_14305.
7) 5-Carboxy-2-pentenoyl-CoA <=> (3S)-3-Hydroxyadipyl-CoA. 5-Carboxy-2-pentenoyl-CoA + H2O <=> (3S)-3-Hydroxyadipyl-CoA (R06942, EC 4.2.1.17). Catalysed by enoyl-CoA hydratase: H9L09_14660, H9L09_16070; 3-hydroxyacyl-CoA dehydrogenase / enoyl-CoA hydratase / 3-hydroxybutyryl-CoA epimerase: H9L09_08510.
8) (3S)-3-Hydroxyadipyl-CoA <=> 3-Oxoadipyl-CoA. (3S)-3-Hydroxyadipyl-CoA + NAD+ <=> 3-Oxoadipyl-CoA + NADH + H+ (R06941, EC 1.1.1.157, 1.1.1.35). Catalysed by 3-hydroxybutyryl-CoA dehydrogenase: H9L09_15880; 3-hydroxyacyl-CoA dehydrogenase / enoyl-CoA hydratase / 3-hydroxybutyryl-CoA epimerase: H9L09_08510.
9) 3-Oxoadipyl-CoA <=> Succinyl-CoA. Succinyl-CoA + Acetyl-CoA <=> CoA + 3-Oxoadipyl-CoA (R00829, EC 2.3.1.16). Catalysed by acetyl-CoA acyltransferase: H9L09_21405.

Shikimate pathway, phosphoenolpyruvate + erythrose-4P => chorismate (module M00022, partly present):
1) Phosphoenolpyruvate + D-Erythrose 4-phosphate <=> 2-Dehydro-3-deoxy-D-arabino-heptonate 7-phosphate. Phosphoenolpyruvate + D-Erythrose 4-phosphate + H2O <=> 2-Dehydro-3-deoxy-D-arabino-heptonate 7-phosphate + Orthophosphate (R01826, EC 2.5.1.54). Catalysed by 3-deoxy-7-phosphoheptulonate synthase: H9L09_01075; 3-deoxy-7-phosphoheptulonate synthase: aroF (H9L09_01065).
2) 2-Dehydro-3-deoxy-D-arabino-heptonate 7-phosphate <=> 3-Dehydroquinate. 2-Dehydro-3-deoxy-D-arabino-heptonate 7-phosphate <=> 3-Dehydroquinate + Orthophosphate (R03083, EC 4.2.3.4). Catalysed by 3-dehydroquinate synthase: H9L09_19075.
3) 3-Dehydroquinate <=> 3-Dehydroshikimate. 3-Dehydroquinate <=> 3-Dehydroshikimate + H2O (R03084, EC 4.2.1.10). Catalysed by 3-dehydroquinate dehydratase II: H9L09_19080.
4) 3-Dehydroshikimate <=> Shikimate. Reaction R02413. No gene is listed for this step.
5) Shikimate <=> Shikimate 3-phosphate. ATP + Shikimate <=> ADP + Shikimate 3-phosphate (R02412, EC 2.7.1.71). Catalysed by shikimate kinase: H9L09_19070.
6) Shikimate 3-phosphate <=> 5-O-(1-Carboxyvinyl)-3-phosphoshikimate. Phosphoenolpyruvate + Shikimate 3-phosphate <=> Orthophosphate + 5-O-(1-Carboxyvinyl)-3-phosphoshikimate (R03460, EC 2.5.1.19). Catalysed by 3-phosphoshikimate 1-carboxyvinyltransferase: aroA (H9L09_15550).
7) 5-O-(1-Carboxyvinyl)-3-phosphoshikimate <=> Chorismate. 5-O-(1-Carboxyvinyl)-3-phosphoshikimate <=> Chorismate + Orthophosphate (R01714, EC 4.2.3.5). Catalysed by chorismate synthase: aroC (H9L09_19065).

Tryptophan biosynthesis, chorismate => tryptophan (module M00023, partly present):
1) Chorismate <=> Anthranilate. Chorismate + Ammonia <=> Anthranilate + Pyruvate + H2O (R00985, EC 4.1.3.27). Catalysed by anthranilate synthase component II: H9L09_08150. Alternatively: Chorismate + L-Glutamine <=> Anthranilate + Pyruvate + L-Glutamate (R00986, EC 4.1.3.27). Catalysed by anthranilate synthase component II: H9L09_08150.
2) Anthranilate <=> N-(5-Phospho-D-ribosyl)anthranilate. N-(5-Phospho-D-ribosyl)anthranilate + Diphosphate <=> Anthranilate + 5-Phospho-alpha-D-ribose 1-diphosphate (R01073, EC 2.4.2.18). Catalysed by anthranilate phosphoribosyltransferase: trpD (H9L09_01375).
3) N-(5-Phospho-D-ribosyl)anthranilate <=> 1-(2-Carboxyphenylamino)-1-deoxy-D-ribulose 5-phosphate (R03509, EC 5.3.1.24). Catalysed by phosphoribosyl isomerase A: priA.
4) 1-(2-Carboxyphenylamino)-1-deoxy-D-ribulose 5-phosphate <=> Indoleglycerol phosphate. 1-(2-Carboxyphenylamino)-1-deoxy-D-ribulose 5-phosphate <=> Indoleglycerol phosphate + CO2 + H2O (R03508, EC 4.1.1.48). Catalysed by indole-3-glycerol phosphate synthase: trpC (H9L09_00705).
5) Indoleglycerol phosphate <=> L-Tryptophan. L-Serine + Indoleglycerol phosphate <=> L-Tryptophan + D-Glyceraldehyde 3-phosphate + H2O (R02722, EC 4.2.1.20). Catalysed by tryptophan synthase alpha chain: H9L09_00695; tryptophan synthase beta chain: trpB (H9L09_00700).

Pyrimidine deoxyribonucleotide biosynthesis, UDP => dTTP (module M00938, partly present):
1) UDP <=> dUDP. Reaction R02018 (H9L09_17720), as in step 7 of module M00053.
2) dUDP <=> dUTP. Reaction R02331 (ndk), as in step 8 of module M00053.
3) dUTP <=> dUMP. dUTP + H2O <=> dUMP + Diphosphate (R02100, EC 3.6.1.23). Catalysed by dUTP diphosphatase: dut (H9L09_00220).
4) dUMP <=> dTMP. dUMP + 5,10-Methylenetetrahydrofolate <=> Dihydrofolate + dTMP (R02101, EC 2.1.1.45). Catalysed by thymidylate synthase: H9L09_17330.
5) dTMP <=> dTDP. ATP + dTMP <=> ADP + dTDP (R02094, EC 2.7.4.9). Catalysed by dTMP kinase: tmk (H9L09_10470).
6) dTDP <=> dTTP. ATP + dTDP <=> ADP + dTTP (R02093, EC 2.7.4.6). Catalysed by nucleoside-diphosphate kinase: ndk.

NAD biosynthesis, tryptophan => quinolinate => NAD (module M00912, partly present):
1) L-Tryptophan <=> L-Formylkynurenine. L-Tryptophan + Oxygen <=> L-Formylkynurenine (R00678, EC 1.13.11.11). Catalysed by tryptophan 2,3-dioxygenase: H9L09_03990.
2) L-Formylkynurenine <=> L-Kynurenine. Reaction R01959. No gene is listed for this step.
3) L-Kynurenine <=> 3-Hydroxy-L-kynurenine. Reaction R01960. No gene is listed for this step.
4) 3-Hydroxy-L-kynurenine <=> 3-Hydroxyanthranilate. 3-Hydroxy-L-kynurenine + H2O <=> 3-Hydroxyanthranilate + L-Alanine (R02668, EC 3.7.1.3). Catalysed by kynureninase: kynU (H9L09_04805).
5) 3-Hydroxyanthranilate <=> 2-Amino-3-carboxymuconate semialdehyde. Reaction R02665. No gene is listed for this step.
6) 2-Amino-3-carboxymuconate semialdehyde <=> Quinolinate. Quinolinate + H2O <=> 2-Amino-3-carboxymuconate semialdehyde (R04293). Non-enzymatic.
7) Quinolinate <=> Nicotinate D-ribonucleotide. Reaction R03348 (H9L09_11260), as in step 3 of module M00115.
8) Nicotinate D-ribonucleotide <=> Deamino-NAD+. Reaction R03005 (H9L09_02630), as in step 4 of module M00115.
9) Deamino-NAD+ <=> NAD+. Reaction R00257 (H9L09_01875), as in step 5 of module M00115.

Tyrosine degradation, tyrosine => homogentisate (module M00044, partly present):
1) L-Tyrosine <=> 3-(4-Hydroxyphenyl)pyruvate. L-Tyrosine + 2-Oxoglutarate <=> 3-(4-Hydroxyphenyl)pyruvate + L-Glutamate (R00734, EC 2.6.1.1, 2.6.1.9). Catalysed by aspartate aminotransferase: H9L09_12070; histidinol-phosphate aminotransferase: H9L09_00780, hisC.
2) 3-(4-Hydroxyphenyl)pyruvate <=> Homogentisate. 3-(4-Hydroxyphenyl)pyruvate + Oxygen <=> Homogentisate + CO2 (R02521, EC 1.13.11.27). Catalysed by 4-hydroxyphenylpyruvate dioxygenase: hppD (H9L09_03510).
3) Homogentisate <=> 4-Maleylacetoacetate. Homogentisate + Oxygen <=> 4-Maleylacetoacetate (R02519, EC 1.13.11.5). Catalysed by homogentisate 1,2-dioxygenase: H9L09_03475.
4) 4-Maleylacetoacetate <=> 4-Fumarylacetoacetate. Reaction R03181. No gene is listed for this step.
5) 4-Fumarylacetoacetate <=> Acetoacetate + Fumarate. Acetoacetate + Fumarate <=> 4-Fumarylacetoacetate + H2O (R01364, EC 3.7.1.2). Catalysed by fumarylacetoacetase: fahA (H9L09_03485).

F420 biosynthesis, archaea (module M00378, partly present):
1) 5-Amino-6-(1-D-ribitylamino)uracil <=> 5-Amino-5-(4-hydroxybenzyl)-6-(D-ribitylimino)-5,6-dihydrouracil. Reaction R12161. No gene is listed for this step.
2) 5-Amino-5-(4-hydroxybenzyl)-6-(D-ribitylimino)-5,6-dihydrouracil <=> 7,8-Didemethyl-8-hydroxy-5-deazariboflavin. Reaction R12162. No gene is listed for this step.
3) New starting compound: (2S)-2-Phospholactate <=> (2S)-Lactyl-2-diphospho-5'-guanosine. (2S)-2-Phospholactate + GTP <=> (2S)-Lactyl-2-diphospho-5'-guanosine + Diphosphate (R09397, EC 2.7.7.68). Catalysed by 2-phospho-L-lactate/phosphoenolpyruvate guanylyltransferase: cofC (H9L09_16505).
4) (2S)-Lactyl-2-diphospho-5'-guanosine + 7,8-Didemethyl-8-hydroxy-5-deazariboflavin <=> Coenzyme F420-0. 7,8-Didemethyl-8-hydroxy-5-deazariboflavin + (2S)-Lactyl-2-diphospho-5'-guanosine <=> Coenzyme F420-0 + GMP (R09398, EC 2.7.8.28). Catalysed by LPPG:FO 2-phospho-L-lactate transferase: H9L09_04150.
5) Coenzyme F420-0 <=> Coenzyme F420-1. Coenzyme F420-0 + GTP + L-Glutamate <=> Coenzyme F420-1 + GDP + Orthophosphate (R09399, EC 6.3.2.31). Catalysed by coenzyme F420-0:L-glutamate ligase / coenzyme F420-1:gamma-L-glutamate ligase: H9L09_04190.
6) Coenzyme F420-1 <=> Coenzyme F420. Coenzyme F420-1 + GTP + L-Glutamate <=> Coenzyme F420 + GDP + Orthophosphate (R09400, EC 6.3.2.34). Catalysed by coenzyme F420-0:L-glutamate ligase / coenzyme F420-1:gamma-L-glutamate ligase: H9L09_04190.

Trehalose biosynthesis, D-glucose-1P => trehalose (module M00565, partly present):
1) D-Glucose 1-phosphate <=> ADP-glucose. ATP + D-Glucose 1-phosphate <=> Diphosphate + ADP-glucose (R00948, EC 2.7.7.27). Catalysed by glucose-1-phosphate adenylyltransferase: glgC (H9L09_13200).
2) ADP-glucose <=> Amylose. Reaction R02421. No gene is listed for this step.
3) Amylose <=> Starch (R02110, EC 2.4.1.18). Catalysed by 1,4-alpha-glucan branching enzyme: glgB (H9L09_16035).
4) Starch <=> Maltodextrin. Starch + n H2O <=> (n+1) Maltodextrin (R11261, EC 3.2.1.68). Catalysed by isoamylase: glgX (H9L09_11960), glgX (H9L09_16065).
5) Maltodextrin <=> 1-alpha-D-[(1->4)-alpha-D-Glucosyl](n-1)-alpha-D-glucopyranoside (R01824, EC 5.4.99.15). Catalysed by (1->4)-alpha-D-glucan 1-alpha-D-glucosylmutase: treY (H9L09_12725).
6) 1-alpha-D-[(1->4)-alpha-D-Glucosyl](n-1)-alpha-D-glucopyranoside <=> alpha,alpha-Trehalose. Reaction R11256. No gene is listed for this step.

Molybdenum cofactor biosynthesis, GTP => molybdenum cofactor (module M00880, partly present):
1) GTP <=> (8S)-3',8-Cyclo-7,8-dihydroguanosine 5'-triphosphate. GTP + S-Adenosyl-L-methionine + Reduced acceptor <=> (8S)-3',8-Cyclo-7,8-dihydroguanosine 5'-triphosphate + 5'-Deoxyadenosine + L-Methionine + Acceptor (R09394, EC 4.1.99.22). Catalysed by GTP 3',8-cyclase: moaA (H9L09_21035).
2) (8S)-3',8-Cyclo-7,8-dihydroguanosine 5'-triphosphate <=> Precursor Z. (8S)-3',8-Cyclo-7,8-dihydroguanosine 5'-triphosphate + H2O <=> Precursor Z + Diphosphate (R11372, EC 4.6.1.17). Catalysed by cyclic pyranopterin monophosphate synthase: moaC (H9L09_13380).
3) Precursor Z <=> Molybdopterin. Precursor Z + 2 Thiocarboxy-[sulfur-carrier protein] <=> Molybdopterin + 2 Sulfur-carrier protein (R09395, EC 2.8.1.12). Catalysed by molybdopterin synthase catalytic subunit: H9L09_14685.
4) Molybdopterin <=> Adenylated molybdopterin. Reaction R09726. No gene is listed for this step.
5) Adenylated molybdopterin <=> Molybdoenzyme molybdenum cofactor. Adenylated molybdopterin + Molybdate <=> Molybdoenzyme molybdenum cofactor + AMP + H2O (R09735, EC 2.10.1.1). Catalysed by molybdopterin molybdotransferase: H9L09_13375.

Adenine ribonucleotide degradation, AMP => Urate (module M00958, partly present):
1) AMP <=> IMP. Reaction R00181. No gene is listed for this step.
2) IMP <=> Inosine. IMP + H2O <=> Inosine + Orthophosphate (R01126, EC 3.1.3.5). Catalysed by 5'-nucleotidase: H9L09_08590, H9L09_17400; 5'-nucleotidase: H9L09_18350.
3) From the substrate of step 1: AMP <=> Adenosine. AMP + H2O <=> Adenosine + Orthophosphate (R00183, EC 3.1.3.5). Catalysed by 5'-nucleotidase: H9L09_08590, H9L09_17400; 5'-nucleotidase: H9L09_18350.
4) Adenosine <=> Inosine. Adenosine + H2O <=> Inosine + Ammonia (R01560, EC 3.5.4.4). Catalysed by adenosine deaminase: H9L09_04605, H9L09_12065; purine-nucleoside/S-methyl-5'-thioadenosine phosphorylase / adenosine deaminase: pgeF (H9L09_00855).
5) Inosine <=> Hypoxanthine. Inosine + Orthophosphate <=> Hypoxanthine + alpha-D-Ribose 1-phosphate (R01863, EC 2.4.2.1). Catalysed by purine-nucleoside phosphorylase: H9L09_04505; purine-nucleoside phosphorylase: deoD (H9L09_14600); purine-nucleoside/S-methyl-5'-thioadenosine phosphorylase / adenosine deaminase: pgeF.
6) Hypoxanthine <=> Xanthine. Reaction R01768 or R01769. No gene is listed for this step.
7) Xanthine <=> Urate. Reaction R02103 or R02107. No gene is listed for this step.

Phenylalanine biosynthesis, chorismate => phenylpyruvate => phenylalanine (module M00024, partly present):
1) Chorismate <=> Prephenate (R01715, EC 5.4.99.5). Catalysed by chorismate mutase: aroH (H9L09_19630).
2) Prephenate <=> Phenylpyruvate. Prephenate <=> Phenylpyruvate + H2O + CO2 (R01373, EC 4.2.1.51). Catalysed by prephenate dehydratase: pheA (H9L09_09545).
3) Phenylpyruvate <=> L-Phenylalanine. L-Phenylalanine + 2-Oxoglutarate <=> Phenylpyruvate + L-Glutamate (R00694, EC 2.6.1.1, 2.6.1.9). Catalysed by aspartate aminotransferase: H9L09_12070; histidinol-phosphate aminotransferase: H9L09_00780, hisC.

Adenine ribonucleotide biosynthesis, IMP => ADP,ATP (module M00049, partly present):
1) IMP <=> N6-(1,2-Dicarboxyethyl)-AMP. GTP + IMP + L-Aspartate <=> GDP + Orthophosphate + N6-(1,2-Dicarboxyethyl)-AMP (R01135, EC 6.3.4.4). Catalysed by adenylosuccinate synthase: H9L09_07490.
2) N6-(1,2-Dicarboxyethyl)-AMP <=> AMP. Reaction R01083. No gene is listed for this step.
3) AMP <=> ADP. ATP + AMP <=> 2 ADP (R00127, EC 2.7.4.3). Catalysed by adenylate kinase: H9L09_12430.
